Glycerophospholipid metabolism in Campylobacter jejuni jejuni ICDCCJ07004 (part 2 of 2)
Subsystem of AGORA 1.03 Campylobacter jejuni jejuni ICDCCJ07004, a genome-scale metabolic model of Campylobacter jejuni jejuni ICDCCJ07004. It holds 168 reactions and 12 genes.

91. Phospholipase A1 (phosphatidate, n-C18:0)
   H2O + 1,2-dioctadecanoyl-sn-glycerol 3-phosphate -> 2-octadecanoyl-sn-glycerol 3-phosphate + octadecanoate (n-C18:0)  (cytosol)
   Genes: 6666666.58937.peg.1505

92. Phospholipase A1 (phosphatidylethanolamine, n-C18:0), reversed
   2-Acyl-sn-glycero-3-phosphoethanolamine (n-C18:0) + H+ + octadecanoate (n-C18:0) -> H2O + phosphatidylethanolamine (dioctadecanoyl, n-C18:0)  (cytosol)
   Genes: 6666666.58937.peg.1505

93. Phospholipase A2 (phosphatidylethanolamine, n-C18:0)
   H2O + phosphatidylethanolamine (dioctadecanoyl, n-C18:0) -> 1-Acyl-sn-glycero-3-phosphoethanolamine (n-C18:0) + H+ + octadecanoate (n-C18:0)  (cytosol)
   Genes: 6666666.58937.peg.1505

94. Phospholipase A2 (phosphatidate, n-C18:0)
   H2O + 1,2-dioctadecanoyl-sn-glycerol 3-phosphate -> 1-octadecanoyl-sn-glycerol 3-phosphate + H+ + octadecanoate (n-C18:0)  (cytosol)
   Genes: 6666666.58937.peg.1505

95. glycerol-3-phosphate acyltransferase (C18:1), EC 2.3.1.15
   Glycerol 3-phosphate + cis-octadec-11-enoyl-[acyl-carrier protein] (n-C18:1) -> 1-octadec-11-enoyl-sn-glycerol 3-phosphate + acyl carrier protein  (cytosol)
   Genes: 6666666.58937.peg.415 and 6666666.58937.peg.386

96. 1-octadec-7-enoyl-sn-glycerol 3-phosphate O-acyltransferase (n-C18:1), EC 2.3.1.51
   1-octadec-11-enoyl-sn-glycerol 3-phosphate + cis-octadec-11-enoyl-[acyl-carrier protein] (n-C18:1) -> acyl carrier protein + 1,2-dioctadec-11-enoyl-sn-glycerol 3-phosphate  (cytosol)
   Genes: 6666666.58937.peg.562

97. CDP-diacylglycerol synthetase (n-C18:1), EC 2.7.7.41
   CTP + H+ + 1,2-dioctadec-11-enoyl-sn-glycerol 3-phosphate -> CDP-1,2-dioctadec-11-enoylglycerol + Diphosphate  (cytosol)
   Genes: 6666666.58937.peg.1501

98. Phosphatidylglycerol synthase (n-C18:1), EC 2.7.8.5
   CDP-1,2-dioctadec-11-enoylglycerol + Glycerol 3-phosphate -> CMP + H+ + Phosphatidylglycerophosphate (dioctadec-11-enoyl, n-C18:1)  (cytosol)
   Genes: 6666666.58937.peg.1212

99. phosphatidylglycerol phosphate phosphatase (n-C18:1), EC 3.1.3.27
   H2O + Phosphatidylglycerophosphate (dioctadec-11-enoyl, n-C18:1) -> Phosphatidylglycerol (dioctadec-11-enoyl, n-C18:1) + phosphate  (cytosol)
   Genes: 6666666.58937.peg.1785

100. Phospholipase A1 (phosphatidylglycerol, n-C18:1)
   H2O + Phosphatidylglycerol (dioctadec-11-enoyl, n-C18:1) -> 2-Acyl-sn-glycero-3-phosphoglycerol (n-C18:1) + H+ + octadecenoate (n-C18:1)  (cytosol)
   Genes: 6666666.58937.peg.1505

101. Phospholipase A2 (phosphatidylglycerol, n-C18:1)
   H2O + Phosphatidylglycerol (dioctadec-11-enoyl, n-C18:1) -> 1-Acyl-sn-glycero-3-phosphoglycerol (n-C18:1) + H+ + octadecenoate (n-C18:1)  (cytosol)
   Genes: 6666666.58937.peg.1505

102. Phosphatidylserine syntase (n-C18:1), EC 2.7.8.8
   CDP-1,2-dioctadec-11-enoylglycerol + L-serine -> CMP + H+ + phosphatidylserine (dioctadec-11-enoyl, n-C18:1)  (cytosol)
   Genes: 6666666.58937.peg.1265

103. Phosphatidylserine decarboxylase (n-C18:1), EC 4.1.1.65
   H+ + phosphatidylserine (dioctadec-11-enoyl, n-C18:1) -> CO2 + phosphatidylethanolamine (dioctadec-11-enoyl, n-C18:1)  (cytosol)
   Genes: 6666666.58937.peg.969

104. Phospholipase A1 (phosphatidylethanolamine, n-C18:1)
   H2O + phosphatidylethanolamine (dioctadec-11-enoyl, n-C18:1) -> 2-Acyl-sn-glycero-3-phosphoethanolamine (n-C18:1) + H+ + octadecenoate (n-C18:1)  (cytosol)
   Genes: 6666666.58937.peg.1505

105. Phospholipase A2 (phosphatidylethanolamine, n-C18:1)
   H2O + phosphatidylethanolamine (dioctadec-11-enoyl, n-C18:1) -> 1-Acyl-sn-glycero-3-phosphoethanolamine (n-C18:1) + H+ + octadecenoate (n-C18:1)  (cytosol)
   Genes: 6666666.58937.peg.1505

106. Phospholipase A1 (phosphatidate, n-C18:1)
   H2O + 1,2-dioctadec-11-enoyl-sn-glycerol 3-phosphate -> 2-octadec-11-enoyl-sn-glycerol 3-phosphate + octadecenoate (n-C18:1)  (cytosol)
   Genes: 6666666.58937.peg.1505

107. Phospholipase A2 (phosphatidate, n-C18:1)
   H2O + 1,2-dioctadec-11-enoyl-sn-glycerol 3-phosphate -> 1-octadec-11-enoyl-sn-glycerol 3-phosphate + H+ + octadecenoate (n-C18:1)  (cytosol)
   Genes: 6666666.58937.peg.1505

108. anteisopentadecanoyl-glycerol-3-phosphate O-acyltransferase
   fa4coa,Anteiso-C15:0 CoA Anteisopentadecanoyl-CoA + Glycerol 3-phosphate + H+ -> 1-anteisopentadecanoyl-sn-glycerol 3-phosphate (12-methyl-tetradecanoyl, anteiso-C15) + CoA  (cytosol)
   Genes: 6666666.58937.peg.415 and 6666666.58937.peg.386

109. anteisopentadecanoyl-1-acylglycerol-3-phosphate O-acyltransferase
   1-anteisopentadecanoyl-sn-glycerol 3-phosphate (12-methyl-tetradecanoyl, anteiso-C15) + fa4coa,Anteiso-C15:0 CoA Anteisopentadecanoyl-CoA -> CoA + H+ + 1,2-dianteisopentadecanoyl-sn-glycerol 3-phosphate (12-methyl-tetradecanoyl, anteiso-C15)  (cytosol)
   Genes: 6666666.58937.peg.562

110. anteisopentadecanoyl-phosphatidate cytidylyltransferase
   CTP + H+ + 1,2-dianteisopentadecanoyl-sn-glycerol 3-phosphate (12-methyl-tetradecanoyl, anteiso-C15) -> CDP-1,2-dianteisopentadecanoylglycerol (12-methyl-tetradecanoyl, anteiso-C15) + Diphosphate  (cytosol)
   Genes: 6666666.58937.peg.1501

111. anteisopentadecanoyl-CDPdiacylglycerolsn-glycerol-3-phosphate 3-phosphatidyltransferase
   CDP-1,2-dianteisopentadecanoylglycerol (12-methyl-tetradecanoyl, anteiso-C15) + Glycerol 3-phosphate -> CMP + H+ + Phosphatidylglycerophosphate (12-methyl-tetradecanoyl, anteiso-C15)  (cytosol)
   Genes: 6666666.58937.peg.1212

112. anteisopentadecanoyl-Phosphatidylglycerophosphate phosphohydrolase
   H2O + Phosphatidylglycerophosphate (12-methyl-tetradecanoyl, anteiso-C15) -> Phosphatidylglycerol (12-methyl-tetradecanoyl, anteiso-C15) + phosphate  (cytosol)
   Genes: 6666666.58937.peg.1785

113. anteisopentadecanoyl-CDPdiacylglycerol-serine O-phosphatidyltransferase
   CDP-1,2-dianteisopentadecanoylglycerol (12-methyl-tetradecanoyl, anteiso-C15) + L-serine -> CMP + H+ + Phosphatidylserine (12-methyl-tetradecanoyl, anteiso-C15)  (cytosol)
   Genes: 6666666.58937.peg.1265

114. anteisopentadecanoyl-phosphatidylserine decarboxylase
   H+ + Phosphatidylserine (12-methyl-tetradecanoyl, anteiso-C15) -> CO2 + Phosphatidylethanolamine (12-methyl-tetradecanoyl, anteiso-C15)  (cytosol)
   Genes: 6666666.58937.peg.969

115. anteisoheptadecanoyl-glycerol-3-phosphate O-acyltransferase
   fa12coa,Anteiso-C17:0 CoA Anteisoheptadecanoyl-CoA + Glycerol 3-phosphate -> 1-anteisoheptadecanoyl-sn-glycerol 3-phosphate (14-methyl-hexadecanoyl, anteiso-C17) + CoA  (cytosol)
   Genes: 6666666.58937.peg.415 and 6666666.58937.peg.386

116. anteisoheptadecanoyl-1-acylglycerol-3-phosphate O-acyltransferase
   1-anteisoheptadecanoyl-sn-glycerol 3-phosphate (14-methyl-hexadecanoyl, anteiso-C17) + fa12coa,Anteiso-C17:0 CoA Anteisoheptadecanoyl-CoA -> CoA + 1,2-dianteisoheptadecanoyl-sn-glycerol 3-phosphate (14-methyl-hexadecanoyl, anteiso-C17)  (cytosol)
   Genes: 6666666.58937.peg.562

117. anteisoheptadecanoyl-phosphatidate cytidylyltransferase
   CTP + H+ + 1,2-dianteisoheptadecanoyl-sn-glycerol 3-phosphate (14-methyl-hexadecanoyl, anteiso-C17) -> CDP-1,2-dianteisoheptadecanoylglycerol (14-methyl-hexadecanoyl, anteiso-C17) + Diphosphate  (cytosol)
   Genes: 6666666.58937.peg.1501

118. anteisoheptadecanoyl-CDPdiacylglycerolsn-glycerol-3-phosphate 3-phosphatidyltransferase
   CDP-1,2-dianteisoheptadecanoylglycerol (14-methyl-hexadecanoyl, anteiso-C17) + Glycerol 3-phosphate -> CMP + H+ + Phosphatidylglycerophosphate (14-methyl-hexadecanoyl, anteiso-C17)  (cytosol)
   Genes: 6666666.58937.peg.1212

119. anteisoheptadecanoyl-Phosphatidylglycerophosphate phosphohydrolase
   H2O + Phosphatidylglycerophosphate (14-methyl-hexadecanoyl, anteiso-C17) -> Phosphatidylglycerol (14-methyl-hexadecanoyl, anteiso-C17) + phosphate  (cytosol)
   Genes: 6666666.58937.peg.1785

120. anteisoheptadecanoyl-CDPdiacylglycerol-serine O-phosphatidyltransferase
   CDP-1,2-dianteisoheptadecanoylglycerol (14-methyl-hexadecanoyl, anteiso-C17) + L-serine -> CMP + H+ + Phosphatidylserine (14-methyl-hexadecanoyl, anteiso-C17)  (cytosol)
   Genes: 6666666.58937.peg.1265

121. anteisoheptadecanoyl-phosphatidylserine decarboxylase
   H+ + Phosphatidylserine (14-methyl-hexadecanoyl, anteiso-C17) -> CO2 + Phosphatidylethanolamine (14-methyl-hexadecanoyl, anteiso-C17)  (cytosol)
   Genes: 6666666.58937.peg.969

122. isotetradecanoyl-glycerol-3-phosphate O-acyltransferase
   Glycerol 3-phosphate + H+ + fa1coa,Iso-C14:0 CoA Isotetradecanoyl-CoA -> 1-isotetradecanoyl-sn-glycerol 3-phosphate (12-methyl-tridecanoyl, iso-C14) + CoA  (cytosol)
   Genes: 6666666.58937.peg.415 and 6666666.58937.peg.386

123. isotetradecanoyl-1-acylglycerol-3-phosphate O-acyltransferase
   1-isotetradecanoyl-sn-glycerol 3-phosphate (12-methyl-tridecanoyl, iso-C14) + fa1coa,Iso-C14:0 CoA Isotetradecanoyl-CoA -> CoA + H+ + 1,2-diisotetradecanoyl-sn-glycerol 3-phosphate (12-methyl-tridecanoyl, iso-C14)  (cytosol)
   Genes: 6666666.58937.peg.562

124. isotetradecanoyl-phosphatidate cytidylyltransferase
   CTP + H+ + 1,2-diisotetradecanoyl-sn-glycerol 3-phosphate (12-methyl-tridecanoyl, iso-C14) -> CDP-1,2-diisotetradecanoylglycerol (12-methyl-tridecanoyl, iso-C14) + Diphosphate  (cytosol)
   Genes: 6666666.58937.peg.1501

125. isotetradecanoyl-CDPdiacylglycerolsn-glycerol-3-phosphate 3-phosphatidyltransferase
   CDP-1,2-diisotetradecanoylglycerol (12-methyl-tridecanoyl, iso-C14) + Glycerol 3-phosphate -> CMP + H+ + Phosphatidylglycerophosphate (12-methyltridecanoyl, iso-C14)  (cytosol)
   Genes: 6666666.58937.peg.1212

126. isotetradecanoyl-Phosphatidylglycerophosphate phosphohydrolase
   H2O + Phosphatidylglycerophosphate (12-methyltridecanoyl, iso-C14) -> Phosphatidylglycerol (12-methyltridecanoyl, iso-C14) + phosphate  (cytosol)
   Genes: 6666666.58937.peg.1785

127. isotetradecanoyl-CDPdiacylglycerol-serine O-phosphatidyltransferase
   CDP-1,2-diisotetradecanoylglycerol (12-methyl-tridecanoyl, iso-C14) + L-serine -> CMP + H+ + Phosphatidylserine (12-methyl-tridecanoyl, iso-C14)  (cytosol)
   Genes: 6666666.58937.peg.1265

128. isotetradecanoyl-phosphatidylserine decarboxylase
   H+ + Phosphatidylserine (12-methyl-tridecanoyl, iso-C14) -> CO2 + Phosphatidylethanolamine (12-methyl-tridecanoyl, iso-C14)  (cytosol)
   Genes: 6666666.58937.peg.969

129. isopentadecanoyl-glycerol-3-phosphate O-acyltransferase
   Glycerol 3-phosphate + H+ + fa3coa,Iso-C15:0 CoA Isopentadecanoyl-CoA -> 1-isopentadecanoyl-sn-glycerol 3-phosphate (13-methyl-tetradecanoyl, iso-C15) + CoA  (cytosol)
   Genes: 6666666.58937.peg.415 and 6666666.58937.peg.386

130. isopentadecanoyl-1-acylglycerol-3-phosphate O-acyltransferase
   1-isopentadecanoyl-sn-glycerol 3-phosphate (13-methyl-tetradecanoyl, iso-C15) + fa3coa,Iso-C15:0 CoA Isopentadecanoyl-CoA -> CoA + H+ + 1,2-diisopentadecanoyl-sn-glycerol 3-phosphate (13-methyl-tetradecanoyl, iso-C15)  (cytosol)
   Genes: 6666666.58937.peg.562

131. isopentadecanoyl-phosphatidate cytidylyltransferase
   CTP + H+ + 1,2-diisopentadecanoyl-sn-glycerol 3-phosphate (13-methyl-tetradecanoyl, iso-C15) -> CDP-1,2-diisopentadecanoylglycerol (13-methyl-tetradecanoyl, iso-C15) + Diphosphate  (cytosol)
   Genes: 6666666.58937.peg.1501

132. isopentadecanoyl-CDPdiacylglycerolsn-glycerol-3-phosphate 3-phosphatidyltransferase
   CDP-1,2-diisopentadecanoylglycerol (13-methyl-tetradecanoyl, iso-C15) + Glycerol 3-phosphate -> CMP + H+ + Phosphatidylglycerophosphate (13-methyltetradecanoyl, iso-C15)  (cytosol)
   Genes: 6666666.58937.peg.1212

133. isopentadecanoyl-Phosphatidylglycerophosphate phosphohydrolase
   H2O + Phosphatidylglycerophosphate (13-methyltetradecanoyl, iso-C15) -> Phosphatidylglycerol (13-methyltetradecanoyl, iso-C15) + phosphate  (cytosol)
   Genes: 6666666.58937.peg.1785

134. isopentadecanoyl-CDPdiacylglycerol-serine O-phosphatidyltransferase
   CDP-1,2-diisopentadecanoylglycerol (13-methyl-tetradecanoyl, iso-C15) + L-serine -> CMP + H+ + Phosphatidylserine (13-methyl-tetradecanoyl, iso-C15)  (cytosol)
   Genes: 6666666.58937.peg.1265

135. isopentadecanoyl-phosphatidylserine decarboxylase
   H+ + Phosphatidylserine (13-methyl-tetradecanoyl, iso-C15) -> CO2 + Phosphatidylethanolamine (13-methyl-tetradecanoyl, iso-C15)  (cytosol)
   Genes: 6666666.58937.peg.969

136. isohexadecanoyl-glycerol-3-phosphate O-acyltransferase
   Glycerol 3-phosphate + H+ + fa6coa,Iso-C16:0 CoA Isohexadecanoyl-CoA -> 1-isohexadecanoyl-sn-glycerol 3-phosphate (14-methyl-pentadecanoyl, iso-C16) + CoA  (cytosol)
   Genes: 6666666.58937.peg.415 and 6666666.58937.peg.386

137. isohexadecanoyl-1-acylglycerol-3-phosphate O-acyltransferase
   1-isohexadecanoyl-sn-glycerol 3-phosphate (14-methyl-pentadecanoyl, iso-C16) + fa6coa,Iso-C16:0 CoA Isohexadecanoyl-CoA -> CoA + H+ + 1,2-diisohexadecanoyl-sn-glycerol 3-phosphate (14-methyl-pentadecanoyl, iso-C16)  (cytosol)
   Genes: 6666666.58937.peg.562

138. isohexadecanoyl-phosphatidate cytidylyltransferase
   CTP + H+ + 1,2-diisohexadecanoyl-sn-glycerol 3-phosphate (14-methyl-pentadecanoyl, iso-C16) -> CDP-1,2-diisohexadecanoylglycerol (14-methyl-pentadecanoyl, iso-C16) + Diphosphate  (cytosol)
   Genes: 6666666.58937.peg.1501

139. isohexadecanoyl-CDPdiacylglycerolsn-glycerol-3-phosphate 3-phosphatidyltransferase
   CDP-1,2-diisohexadecanoylglycerol (14-methyl-pentadecanoyl, iso-C16) + Glycerol 3-phosphate -> CMP + H+ + Phosphatidylglycerophosphate (14-methylpentadecanoyl, iso-C16)  (cytosol)
   Genes: 6666666.58937.peg.1212

140. isohexadecanoyl-Phosphatidylglycerophosphate phosphohydrolase
   H2O + Phosphatidylglycerophosphate (14-methylpentadecanoyl, iso-C16) -> Phosphatidylglycerol (14-methylpentadecanoyl, iso-C16) + phosphate  (cytosol)
   Genes: 6666666.58937.peg.1785

141. isohexadecanoyl-CDPdiacylglycerol-serine O-phosphatidyltransferase
   CDP-1,2-diisohexadecanoylglycerol (14-methyl-pentadecanoyl, iso-C16) + L-serine -> CMP + H+ + Phosphatidylserine (14-methyl-pentadecanoyl, iso-C16)  (cytosol)
   Genes: 6666666.58937.peg.1265

142. isohexadecanoyl-phosphatidylserine decarboxylase
   H+ + Phosphatidylserine (14-methyl-pentadecanoyl, iso-C16) -> CO2 + Phosphatidylethanolamine (14-methyl-pentadecanoyl, iso-C16)  (cytosol)
   Genes: 6666666.58937.peg.969

143. isoheptadecanoyl-glycerol-3-phosphate O-acyltransferase
   Glycerol 3-phosphate + fa11coa, Iso-C17:0 CoA Isoheptadecanoyl-CoA -> 1-isoheptadecanoyl-sn-glycerol 3-phosphate (15-methyl-hexadecanoyl, iso-C17) + CoA  (cytosol)
   Genes: 6666666.58937.peg.415 and 6666666.58937.peg.386

144. isoheptadecanoyl-1-acylglycerol-3-phosphate O-acyltransferase
   1-isoheptadecanoyl-sn-glycerol 3-phosphate (15-methyl-hexadecanoyl, iso-C17) + fa11coa, Iso-C17:0 CoA Isoheptadecanoyl-CoA -> CoA + 1,2-diisoheptadecanoyl-sn-glycerol 3-phosphate (15-methyl-hexadecanoyl, iso-C17)  (cytosol)
   Genes: 6666666.58937.peg.562

145. isoheptadecanoyl-phosphatidate cytidylyltransferase
   CTP + H+ + 1,2-diisoheptadecanoyl-sn-glycerol 3-phosphate (15-methyl-hexadecanoyl, iso-C17) -> CDP-1,2-diisoheptadecanoylglycerol (15-methyl-hexadecanoyl, iso-C17) + Diphosphate  (cytosol)
   Genes: 6666666.58937.peg.1501

146. isoheptadecanoyl-CDPdiacylglycerolsn-glycerol-3-phosphate 3-phosphatidyltransferase
   CDP-1,2-diisoheptadecanoylglycerol (15-methyl-hexadecanoyl, iso-C17) + Glycerol 3-phosphate -> CMP + H+ + Phosphatidylglycerophosphate (15-methyl-hexadecanoyl, iso-C17)  (cytosol)
   Genes: 6666666.58937.peg.1212

147. isoheptadecanoyl-Phosphatidylglycerophosphate phosphohydrolase
   H2O + Phosphatidylglycerophosphate (15-methyl-hexadecanoyl, iso-C17) -> Phosphatidylglycerol (15-methyl-hexadecanoyl, iso-C17) + phosphate  (cytosol)
   Genes: 6666666.58937.peg.1785

148. isoheptadecanoyl-CDPdiacylglycerol-serine O-phosphatidyltransferase
   CDP-1,2-diisoheptadecanoylglycerol (15-methyl-hexadecanoyl, iso-C17) + L-serine -> CMP + H+ + Phosphatidylserine (15-methyl-hexadecanoyl, iso-C17)  (cytosol)
   Genes: 6666666.58937.peg.1265

149. isoheptadecanoyl-phosphatidylserine decarboxylase
   H+ + Phosphatidylserine (15-methyl-hexadecanoyl, iso-C17) -> CO2 + Phosphatidylethanolamine (15-methyl-hexadecanoyl, iso-C17)  (cytosol)
   Genes: 6666666.58937.peg.969

150. Glycerol-3-Phosphate Dehydrogenase (NAD), EC 1.1.1.8, 1.1.1.94
   Glycerol 3-phosphate + NAD+ <-> Dihydroxyacetone phosphate + H+ + NADH  (cytosol)
   Genes: 6666666.58937.peg.1352

151. glycerol-3-phosphate dehydrogenase (NADP), EC 1.1.1.94
   Glycerol 3-phosphate + NADP+ <-> Dihydroxyacetone phosphate + H+ + NADPH  (cytosol)
   Genes: 6666666.58937.peg.1352

152. Phospholipase A1 (phosphatidylglycerol, n-C18:0)
   H2O + Phosphatidylglycerol (dioctadecanoyl, n-C18:0) -> 2-Acyl-sn-glycero-3-phosphoglycerol (n-C18:0) + H+ + octadecanoate (n-C18:0)  (cytosol)
   Genes: 6666666.58937.peg.1505

153. Phospholipase A2 (phosphatidylglycerol, n-C18:0)
   H2O + Phosphatidylglycerol (dioctadecanoyl, n-C18:0) -> 1-Acyl-sn-glycero-3-phosphoglycerol (n-C18:0) + H+ + octadecanoate (n-C18:0)  (cytosol)
   Genes: 6666666.58937.peg.1505

154. Phosphatidylserine syntase (n-C18:0), EC 2.7.8.8
   CDP-1,2-dioctadecanoylglycerol + L-serine -> CMP + H+ + phosphatidylserine (dioctadecanoyl, n-C18:0)  (cytosol)
   Genes: 6666666.58937.peg.1265

155. Phosphatidylserine decarboxylase (n-C18:0), EC 4.1.1.65
   H+ + phosphatidylserine (dioctadecanoyl, n-C18:0) -> CO2 + phosphatidylethanolamine (dioctadecanoyl, n-C18:0)  (cytosol)
   Genes: 6666666.58937.peg.969

156. diacylglycerol kinase (n-C12:0)
   1,2-Diacyl-sn-glycerol (didodecanoyl, n-C12:0) + ATP -> ADP + H+ + 1,2-didodecanoyl-sn-glycerol 3-phosphate  (cytosol)
   Genes: 6666666.58937.peg.312

157. diacylglycerol kinase (n-C14:0)
   1,2-Diacyl-sn-glycerol (ditetradecanoyl, n-C14:0) + ATP -> ADP + H+ + 1,2-ditetradecanoyl-sn-glycerol 3-phosphate  (cytosol)
   Genes: 6666666.58937.peg.312

158. diacylglycerol kinase (n-C14:1)
   1,2-Diacyl-sn-glycerol (ditetradec-7-enoyl, n-C14:1) + ATP -> ADP + H+ + 1,2-ditetradec-7-enoyl-sn-glycerol 3-phosphate  (cytosol)
   Genes: 6666666.58937.peg.312

159. diacylglycerol kinase (n-C16:0), EC 2.7.1.107
   1,2-Diacyl-sn-glycerol (dihexadecanoyl, n-C16:0) + ATP -> ADP + H+ + 1,2-dihexadecanoyl-sn-glycerol 3-phosphate  (cytosol)
   Genes: 6666666.58937.peg.312

160. diacylglycerol kinase (n-C16:1)
   1,2-Diacyl-sn-glycerol (dihexadec-9-enoyl, n-C16:1) + ATP -> ADP + H+ + 1,2-dihexadec-9-enoyl-sn-glycerol 3-phosphate  (cytosol)
   Genes: 6666666.58937.peg.312

161. diacylglycerol kinase (n-C18:0)
   1,2-Diacyl-sn-glycerol (dioctadecanoyl, n-C18:0) + ATP -> ADP + H+ + 1,2-dioctadecanoyl-sn-glycerol 3-phosphate  (cytosol)
   Genes: 6666666.58937.peg.312

162. diacylglycerol kinase (n-C18:1)
   1,2-Diacyl-sn-glycerol (dioctadec-11-enoyl, n-C18:1) + ATP -> ADP + H+ + 1,2-dioctadec-11-enoyl-sn-glycerol 3-phosphate  (cytosol)
   Genes: 6666666.58937.peg.312

163. anteisoheptadecanoyl-Diacylglycerol kinase
   1,2-Dianteisoheptadecanoyl-sn-glycerol + ATP -> ADP + H+ + 1,2-dianteisoheptadecanoyl-sn-glycerol 3-phosphate (14-methyl-hexadecanoyl, anteiso-C17)  (cytosol)
   Genes: 6666666.58937.peg.312

164. anteisopentadecanoyl-Diacylglycerol kinase
   1,2-Dianteisopentadecanoyl-sn-glycerol + ATP -> ADP + H+ + 1,2-dianteisopentadecanoyl-sn-glycerol 3-phosphate (12-methyl-tetradecanoyl, anteiso-C15)  (cytosol)
   Genes: 6666666.58937.peg.312

165. isoheptadecanoyl-Diacylglycerol kinase
   1,2-Diisoheptadecanoyl-sn-glycerol + ATP -> ADP + H+ + 1,2-diisoheptadecanoyl-sn-glycerol 3-phosphate (15-methyl-hexadecanoyl, iso-C17)  (cytosol)
   Genes: 6666666.58937.peg.312

166. isohexadecanoyl-Diacylglycerol kinase
   1,2-Diisohexadecanoyl-sn-glycerol + ATP -> ADP + H+ + 1,2-diisohexadecanoyl-sn-glycerol 3-phosphate (14-methyl-pentadecanoyl, iso-C16)  (cytosol)
   Genes: 6666666.58937.peg.312

167. isopentadecanoyl-Diacylglycerol kinase
   1,2-Diisopentadecanoyl-sn-glycerol + ATP -> ADP + H+ + 1,2-diisopentadecanoyl-sn-glycerol 3-phosphate (13-methyl-tetradecanoyl, iso-C15)  (cytosol)
   Genes: 6666666.58937.peg.312

168. isotetradecanoyl-Diacylglycerol kinase
   1,2-Diisotetradecanoyl-sn-glycerol + ATP -> ADP + H+ + 1,2-diisotetradecanoyl-sn-glycerol 3-phosphate (12-methyl-tridecanoyl, iso-C14)  (cytosol)
   Genes: 6666666.58937.peg.312